Path2Models BMID000000140468: Reactions with no subsystem (part 5 of 6)
Organism: Shigella sonnei (strain Ss046)
928 reactions and 686 genes.

reaction | equation | compartment | EC | gene rule | PMID
MNXR63935_i | Dimethylallyl diphosphate + polynucleotide <-> diphosphate(3-) + a tRNA containing N6-dimethylallyladenosine | intracellular | 2.5.1.75 | MetaCyc_GJJF_4351_MONOMER | -
MNXR63945_i | H(+) + diphosphate(3-) + GTP <-> H(+) + guanosine 3'-diphosphate 5'-triphosphate + H2O | intracellular | 3.1.7.2 | MetaCyc_GJJF_3750_MONOMER | -
MNXR62071_i | ATP + messenger RNA <-> diphosphate(3-) + messenger RNA | intracellular | 2.7.7.19 | MetaCyc_GJJF_154_MONOMER | -
MNXR63860_i | H(+) + MoO2-molybdopterin cofactor + GTP <-> diphosphate(3-) + Mo(VI)-molybdopterin guanine dinucleotide | intracellular | 2.7.7.77 | MetaCyc_GJJF_4023_MONOMER | -
MNXR20777_i | diphosphate(3-) + Cyclic-Phosphate-Terminated-RNAs + AMP <-> 3-Prime-Phosphate-Terminated-RNAs + ATP | intracellular | 6.5.1.4 | MetaCyc_GJJF_3546_MONOMER | -
MNXR3900_i | H2O + dATP <-> H(+) + diphosphate(3-) + dAMP | intracellular | 3.6.1.- | MetaCyc_GJJF_1272_MONOMER | -
MNXR21418_i | a carboxy-adenylated small subunit of molybdopterin synthase + diphosphate(3-) <-> a small subunit of molybdopterin synthase + ATP | intracellular | 2.7.7.80 | - | -
MNXR63502_i | H(+) + ATP + molybdopterin(3-) <-> diphosphate(3-) + adenylyl-molybdopterin | intracellular | 2.7.7.75 | MetaCyc_GJJF_10_MONOMER | -
MNXR61222_i: adenylyl-molybdopterin:molybdate molybdate transferase (AMP-forming) | H(+) + molybdic acid + adenylyl-molybdopterin <-> 3 H(+) + AMP + H2O + MoO2-molybdopterin cofactor | intracellular | 2.10.1.1 | MetaCyc_GJJF_806_MONOMER | -
MNXR20784_i | H(+) + canavaninosuccinate + diphosphate(3-) + AMP <-> O-ureidohomoserine + ATP + L-aspartate(1-) | intracellular | 6.3.4.5 | MetaCyc_GJJF_3315_MONOMER | -
MNXR23556_i | carbamoyl phosphate(2-) + L-canaline <-> O-ureidohomoserine + phosphate | intracellular | 2.1.3.- | MetaCyc_GJJF_3016_MONOMER | -
MNXR20434_i | ATP + a glutamine synthase <-> diphosphate(3-) + adenylyl-glutamine synthase | intracellular | 2.7.7.42 | MetaCyc_GJJF_3185_MONOMER | -
MNXR20224_i | acetate + ATP + a [citrate-lyase] (thiol form) <-> diphosphate(3-) + AMP + a [citrate-lyase] (acetyl form) | intracellular | 6.2.1.22 | - | -
MNXR19391_i | S-acetylphosphopantotheine(2-) + a [citrate-lyase] (thiol form) <-> D-pantetheine 4'-phosphate + a [citrate-lyase] (acetyl form) | intracellular | 2.3.1.49 | - | -
MNXR20227_i | 6 H2O + a [citrate-lyase] (acetyl form) <-> 6 acetate + a [citrate-lyase] (thiol form) | intracellular | 3.1.2.16 | - | -
MNXR15376_i: O3-Acetyl-L-serine acetate-lyase (adding hydrogen sulfide) | 2 H(+) + acetate + L-selenocysteine zwitterion <-> H(+) + O-acetyl-L-serine zwitterion + hydrogen selenide | intracellular | 2.5.1.47 | MetaCyc_GJJF_2498_MONOMER or MetaCyc_GJJF_2505_MONOMER | -
MNXR20229_i | citrate + a [citrate-lyase] (acetyl form) <-> a [citrate-lyase] (citryl form) + acetate | intracellular | 2.8.3.10 | MetaCyc_GJJF_566_MONOMER or MetaCyc_GJJF_568_MONOMER | -
MNXR20228_i | oxaloacetate + a [citrate-lyase] (acetyl form) <-> a [citrate-lyase] (citryl form) | intracellular | 4.1.3.34 | MetaCyc_GJJF_566_MONOMER or MetaCyc_GJJF_568_MONOMER | -
MNXR61935_i | H2O + 13-sophorosyloxydocosanoate 6',6''-diacetate <-> H(+) + acetate + 13-[O(2')-β-D-glucopyranosyl-β-D-glucopyranosyloxy]docosanoate O(6'')-acetate | intracellular | 3.1.1.6 | MetaCyc_GJJF_462_MONOMER | -
MNXR61934_i | H2O + 13-[O(2')-β-D-glucopyranosyl-β-D-glucopyranosyloxy]docosanoate O(6'')-acetate <-> H(+) + acetate + 13-[O(2')-β-D-glucopyranosyl-β-D-glucopyranosyloxy]docosanoate | intracellular | 3.1.1.6 | MetaCyc_GJJF_462_MONOMER | -
RXN-13889 | a sophorosyloxyfatty acid 6',6''-diacetate: + H2O <-> a sophorosyloxyfatty acid O(6'')-acetate: + acetate + H(+) | intracellular | - | MetaCyc_GJJF_462_MONOMER | -
RXN-13890 | a sophorosyloxyfatty acid O(6'')-acetate: + H2O <-> a sophorosyloxyfatty acid: + acetate + H(+) | intracellular | - | MetaCyc_GJJF_462_MONOMER | -
RXN66-483 | a 2-methyl branched 2,3,4-saturated fatty acid: + CoA + ATP <-> a 2-methyl branched 2,3,4-saturated fatty acyl-CoA: + diphosphate(3-) + AMP | intracellular | - | MetaCyc_GJJF_1352_MONOMER | -
MNXR4373_i: diphosphate phosphohydrolase | H(+) + 2 phosphate <-> diphosphate(3-) + H2O | intracellular | 3.6.1.1 | MetaCyc_GJJF_4403_MONOMER | -
MNXR2015_i | diphosphate(3-) + AMP + linoleoyl-CoA(4-) <-> CoA + linoleate + ATP | intracellular | 6.2.1.3 | MetaCyc_GJJF_1352_MONOMER | -
MNXR64141_i | diphosphate(3-) + AMP + a 3-methyl-branched 2,3,4-saturated fatty acyl-CoA <-> CoA + ATP + a 3-methyl-branched 2,3,4-saturated fatty acid | intracellular | 6.2.1.- | MetaCyc_GJJF_1352_MONOMER | -
MNXR22988_i | diphosphate(3-) + AMP + acyl-CoA <-> CoA + ATP + oleate | intracellular | 6.2.1.3 | MetaCyc_GJJF_1352_MONOMER | -
MNXR22237_i | H2O + an all-trans-retinyl ester <-> oleate + all-trans-retinol | intracellular | 3.1.1.1 | MetaCyc_GJJF_333_MONOMER or MetaCyc_GJJF_3539_MONOMER | -
MNXR2010_i | diphosphate(3-) + AMP + oleoyl-CoA(4-) <-> CoA + ATP + oleate | intracellular | 6.2.1.3 | MetaCyc_GJJF_1352_MONOMER | -
MNXR22341_i | diphosphate(3-) + AMP + 3-[(3aS,4S,7aS)-7a-methyl-1,5-dioxo-octahydro-1H-inden-4-yl]propanoyl-CoA <-> CoA + ATP + 9,17-dioxo-1,2,3,4,10,19-hexanorandrostan-5-oate | intracellular | 6.2.1.3 | MetaCyc_GJJF_1352_MONOMER | -
MNXR55347_i | diphosphate(3-) + AMP + α-linolenoyl-CoA <-> CoA + ATP + alpha-linolenate | intracellular | 6.2.1.3 | MetaCyc_GJJF_1352_MONOMER | -
MNXR62670_i | 2 H(+) + 3-oxocholest-4-en-26-oate + CoA + ATP <-> diphosphate(3-) + AMP + 3-oxocholest-4-en-26-oyl-CoA | intracellular | 6.2.1.3 | MetaCyc_GJJF_1352_MONOMER | -
MNXR62726_i | diphosphate(3-) + AMP + eicosapentaenoyl-CoA <-> CoA + all-cis-5,8,11,14,17-icosapentaenoate + ATP | intracellular | 6.2.1.3 | MetaCyc_GJJF_1352_MONOMER | -
MNXR1994_i | caprate + CoA + ATP <-> diphosphate(3-) + AMP + decanoyl-CoA | intracellular | 6.2.1.3 | - | -
MNXR2041_i | diphosphate(3-) + AMP + octanoyl-CoA(4-) <-> CoA + ATP + octanoate | intracellular | 6.2.1.2, 6.2.1.3 | - | -
RXN66-480 | phytenate: C20H37O2 + ATP + CoA <-> phytenoyl-CoA: C41H68N7O17P3S + AMP + diphosphate(3-) | intracellular | - | MetaCyc_GJJF_1352_MONOMER | -
RXN66-484 | pristanate + CoA + ATP <-> pristanoyl-CoA + diphosphate(3-) + AMP | intracellular | - | - | -
MNXR55353_i | diphosphate(3-) + (Z)-15-tetracosenoyl-CoA + AMP <-> CoA + ATP + nervonate | intracellular | 6.2.1.3 | MetaCyc_GJJF_1352_MONOMER | -
MNXR36946_i | H2O + ribonucleoside triphosphate <-> H(+) + diphosphate(3-) + a nucleoside monophosphate | intracellular | 3.6.1.19 | MetaCyc_GJJF_106_MONOMER or MetaCyc_GJJF_2933_MONOMER | -
MNXR36846_i | DNA <-> DNA + a nucleoside monophosphate | intracellular | 3.1.11.2 | MetaCyc_GJJF_1404_MONOMER | -
MNXR36914_i | DNA + 2,6-diamino-5-formamido-4-hydroxypyrimidine <-> a DNA containing ring-opened 7-methylguanine + H2O | intracellular | 3.2.2.23 | MetaCyc_GJJF_3767_MONOMER | -
MNXR61738_i | DNA + an alkylated nucleobase <-> an alkylated DNA + H2O | intracellular | 3.2.2.21 | MetaCyc_GJJF_2117_MONOMER | -
MNXR61647_i | H2O + DNA <-> a 5'-phospho terminated DNA + a 3'-hydroxy terminated DNA | intracellular | 3.1.21.7 | MetaCyc_GJJF_4524_MONOMER or MetaCyc_GJJF_4166_MONOMER | -
MNXR21892_i | diphosphate(3-) + AMP + a 2'-phospho-[ligated tRNA] <-> a 5' half-tRNA molecule with a 2',3' cyclic phosphate on its 3' end + ATP + a 3' half-tRNA molecule with a hydroxyl on its 5' end | intracellular | 6.5.1.- | MetaCyc_GJJF_601_MONOMER | -
MNXR20335_i: 2,3-dihydroxybenzoate:L-serine ligase | 3 H(+) + 6 diphosphate(3-) + 6 AMP + enterobactin <-> 6 ATP + 3 2,3-dihydroxybenzoate + 3 L-serine | intracellular | 6.3.2.14 | MetaCyc_GJJF_536_MONOMER | -
MNXR62640_i | 2 H(+) + 2-Methyl-4-amino-5-hydroxymethylpyrimidine diphosphate + 2-(2-carboxy-4-methylthiazol-5-yl)ethyl phosphate <-> diphosphate(3-) + CO(2) + thiamine(1+) monophosphate(2-) | intracellular | 2.5.1.3 | MetaCyc_GJJF_4161_MONOMER | -
MNXR63219_i | H(+) + a 2(R)-hydroperoxy fatty acid <-> CO(2) + H2O + fatty aldehyde | intracellular | - | - | -
MNXR731_i: R03758 | 2 H(+) + L-2-amino-3-oxobutanoate <-> ammonioacetone + CO(2) | intracellular | 1.1.1.103 | - | -
MNXR3069_i | D-threo-isocitrate(3-) + NADP(+) <-> CO(2) + 2-oxoglutarate + NADPH | intracellular | 1.1.1.42 | MetaCyc_GJJF_1151_MONOMER | -
MNXR3068_i | D-threo-isocitrate(3-) + NAD(+) <-> NADH(2-) + CO(2) + 2-oxoglutarate | intracellular | 1.1.1.286, 1.1.1.41 | MetaCyc_GJJF_1151_MONOMER | -
MNXR24262_i | (R)-2-hydroxyglutarate + dioxygen <-> 2-oxoglutarate + hydrogen peroxide | intracellular | 1.1.3.- | MetaCyc_GJJF_2799_MONOMER | -
MNXR63862_i | H(+) + (R)-methylmalonyl-CoA <-> CO(2) + propanoyl-CoA | intracellular | 4.1.1.41 | MetaCyc_GJJF_3065_MONOMER | -
MNXR63861_i | propionate + succinyl-CoA <-> succinate(2-) + propanoyl-CoA | intracellular | 2.8.3.- | MetaCyc_GJJF_3066_MONOMER | -
MNXR62082_i | phosphate + propanoyl-CoA <-> CoA + propanoyl phosphate | intracellular | 2.3.1.- | MetaCyc_GJJF_2350_MONOMER | -
MNXR61996_i | formate + propanoyl-CoA <-> CoA + 2-oxobutanoate | intracellular | 2.3.1.- | MetaCyc_GJJF_901_MONOMER | -
MNXR62031_i | H(+) + (S)-methylmalonyl-CoA <-> CO(2) + propanoyl-CoA | intracellular | 4.1.1.41 | MetaCyc_GJJF_3065_MONOMER | -
MNXR62625_i | CoA + β-ketovaleryl-CoA <-> acetyl-CoA(4-) + propanoyl-CoA | intracellular | 2.3.1.9 | MetaCyc_GJJF_2279_MONOMER or MetaCyc_GJJF_2999_MONOMER | -
MNXR62028_i | CoA + 2-methylacetoacetyl-CoA(4-) <-> acetyl-CoA(4-) + propanoyl-CoA | intracellular | 2.3.1.9 | MetaCyc_GJJF_2279_MONOMER or MetaCyc_GJJF_2999_MONOMER | -
MNXR60760_i: Acetyl-CoA:N-hydroxyarylamine O-acetyltransferase | CoA + N-acetoxyarylamine <-> an N-hydroxy-arylamine + acetyl-CoA(4-) | intracellular | 2.3.1.118 | MetaCyc_GJJF_1658_MONOMER | -
MNXR38079_i: TDPFUCACTRANS-RXN.c | H(+) + CoA + dTDP-4-acetamido-4,6-dideoxy-D-galactose <-> dTDP-4-amino-4,6-dideoxy-D-galactose + acetyl-CoA(4-) | intracellular | 2.3.1.-, 2.3.1.210 | MetaCyc_GJJF_3957_MONOMER | -
MNXR19372_i | CoA + a ribosomal protein-N-acetyl-L-alanine <-> acetyl-CoA(4-) + a ribosomal protein-L-alanine | intracellular | 2.3.1.128 | MetaCyc_GJJF_1083_MONOMER or MetaCyc_GJJF_4518_MONOMER | -
MNXR61851_i | CoA + acetoacetyl-CoA <-> 2 acetyl-CoA(4-) | intracellular | 2.3.1.9 | MetaCyc_GJJF_2279_MONOMER or MetaCyc_GJJF_2999_MONOMER | -
MNXR24112_i | H(+) + pyruvate + a [pyruvate dehydrogenase E2 protein] N6-lipoyl-L-lysine <-> CO(2) + a [pyruvate dehydrogenase E2 protein] N6-S-acetyldihydrolipoyl-L-lysine | intracellular | 1.2.4.1 | MetaCyc_GJJF_121_MONOMER or MetaCyc_GJJF_854_MONOMER | -
MNXR62612_i | Thiamine diphosphate + a [pyruvate dehydrogenase E2 protein] N6-S-acetyldihydrolipoyl-L-lysine <-> a [pyruvate dehydrogenase E2 protein] N6-lipoyl-L-lysine + 2-Hydroxyethyl-ThPP | intracellular | - | MetaCyc_GJJF_121_MONOMER or MetaCyc_GJJF_854_MONOMER | -
MNXR56370_i: 2-Acetolactate pyruvate-lyase (carboxylating) | pyruvate + 2-Hydroxyethyl-ThPP <-> H(+) + 2-acetyllactate + Thiamine diphosphate | intracellular | 2.2.1.6 | SSON_0084 or SSON_0085 or SSON_3624 or SSON_3625 or SSON_3939 or SSON_3940 | -
MNXR57101_i | H(+) + AMP + Thiamine diphosphate <-> ATP + thiamine(1+) | intracellular | 2.7.6.2 | - | -
MNXR5047_i | H2O + thiamine(1+) monophosphate(2-) <-> thiamine(1+) + phosphate | intracellular | 3.1.3.2 | MetaCyc_GJJF_2887_MONOMER or MetaCyc_GJJF_4230_MONOMER | -
MNXR5103_i | H(+) + thiamine(1+) monophosphate(2-) + ADP <-> ATP + thiamine(1+) | intracellular | 2.7.1.89 | MetaCyc_GJJF_1123_MONOMER | -
MNXR61836_i | H(+) + glycine + succinyl-CoA <-> CoA + CO(2) + 5-aminolevulinate | intracellular | 2.3.1.37 | MetaCyc_GJJF_3782_MONOMER | -
MNXR7076_i | H(+) + (3E)-5-oxopent-3-ene-1,2,5-tricarboxylate <-> CO(2) + 2-oxohept-3-enedioate | intracellular | 4.1.1.68 | MetaCyc_GJJF_4494_MONOMER | -
MNXR37790_i | a 3-oxo-petroslinoyl-[acp] + CO(2) + holo-[acyl-carrier protein] <-> a Δ4-hexadecenoyl-[acp] + a malonyl-[acp] | intracellular | - | - | -
MNXR62388_i | a 3-oxo-glutaryl-[acp] methyl ester + CoA + CO(2) <-> a malonyl-[acp] + malonyl-CoA methyl ester | intracellular | 2.3.1.180 | - | -
MNXR62389_i | S-adenosyl-L-homocysteine + malonyl-CoA methyl ester <-> S-adenosyl-L-methionine + malonyl-CoA | intracellular | 2.1.1.197 | - | -
MNXR57399_i | H(+) + 5-methyluracil747 in 23S rRNA + S-adenosyl-L-homocysteine <-> uracil747 in 23S rRNA + S-adenosyl-L-methionine | intracellular | 2.1.1.189 | MetaCyc_GJJF_2937_MONOMER | -
MNXR59168_i: S-adenosyl-L-methionine:tRNA 5-methylaminomethyl-2-thiouridine methyltransferase | H(+) + S-adenosyl-L-homocysteine + tRNA containing 5-methylaminomethyl-2-thiouridylate <-> S-adenosyl-L-methionine + a tRNA containing 5-aminomethyl-2-thiouridine | intracellular | 2.1.1.61 | MetaCyc_GJJF_2378_MONOMER or MetaCyc_GJJF_1148_MONOMER | -
MNXR19361_i | H(+) + S-adenosyl-L-homocysteine + a protein L-β-isoaspartate α-methyl ester <-> S-adenosyl-L-methionine + a [protein]-L-β-isoaspartate | intracellular | 2.1.1.77 | MetaCyc_GJJF_2886_MONOMER | -
MNXR57541_i | H(+) + S-adenosyl-L-homocysteine + N1-methylguanine9 in tRNA <-> guanine9 in tRNA + S-adenosyl-L-methionine | intracellular | 2.1.1.221 | MetaCyc_GJJF_2759_MONOMER | -
MNXR57540_i | H(+) + S-adenosyl-L-homocysteine + N1-methylguanine37 in tRNA <-> guanine37 in tRNA + S-adenosyl-L-methionine | intracellular | 2.1.1.228 | MetaCyc_GJJF_2759_MONOMER | -
MNXR62034_i | H2O + (2Z,4E)-2-hydroxy-6-oxonona-2,4-diene-1,9-dioate <-> H(+) + succinate(2-) + 2-Hydroxy-2,4-pentadienoate | intracellular | 3.7.1.14 | - | -
MNXR63002_i | 2-Hydroxy-2,4-pentadienoate <-> (3Z)-2-oxopent-3-enoate | intracellular | - | - | -
MNXR62056_i | succinate(2-) + oxalyl-CoA(5-) <-> oxalate(2-) + succinyl-CoA | intracellular | 2.8.3.2 | - | -
MNXR64196_i | H2O + (S)-2,3,4,5-tetrahydrodipicolinate(2-) + succinyl-CoA <-> CoA + L-2-succinylamino-6-oxoheptanedioate(3-) | intracellular | 2.3.1.117 | MetaCyc_GJJF_177_MONOMER | -
MNXR63343_i | H(+) + N(2)-succinyl-L-ornithinate(1-) + CoA <-> L-ornithinium(1+) + succinyl-CoA | intracellular | 2.3.1.109 | MetaCyc_GJJF_1406_MONOMER | -
MNXR61879_i | H(+) + CoA + N(2)-(3-carboxylatopropionyl)-L-arginine(1-) <-> L-argininium(1+) + succinyl-CoA | intracellular | 2.3.1.109 | MetaCyc_GJJF_1406_MONOMER | -
MNXR62033_i | (R)-methylmalonyl-CoA <-> succinyl-CoA | intracellular | 5.4.99.2 | MetaCyc_GJJF_3063_MONOMER | -
MNXR61980_i | CoA + O-succinyl-L-homoserinate(1-) <-> L-homoserine zwitterion + succinyl-CoA | intracellular | 2.3.1.46 | MetaCyc_GJJF_4180_MONOMER | -
MNXR1516_i: R04049 | H(+) + NADH(2-) + 3-dehydro-2-deoxy-D-gluconate <-> 2-deoxy-D-gluconate + NAD(+) | intracellular | 1.1.1.125 | MetaCyc_GJJF_2997_MONOMER | -
MNXR26379_i | 2 H(+) + NADH(2-) + urate <-> 9H-xanthine + H2O + NAD(+) | intracellular | 1.17.1.4 | MetaCyc_GJJF_3012_MONOMER or MetaCyc_GJJF_3014_MONOMER or MetaCyc_GJJF_3013_MONOMER | -
MNXR645_i: (S)-Propane-1,2-diol:NAD+ oxidoreductase | H(+) + NADH(2-) + (S)-lactaldehyde <-> (S)-propane-1,2-diol + NAD(+) | intracellular | 1.1.1.77 | MetaCyc_GJJF_2951_MONOMER | -
MNXR55357_i: FADH2:NAD+ oxidoreductase | 2 H(+) + NADH(2-) + FAD <-> H(+) + FADH2 + NAD(+) | intracellular | 1.5.1.37, 1.5.1.45 | MetaCyc_GJJF_4483_MONOMER | -
MNXR59119_i: ATP:protein phosphotransferase | ATP + protein polypeptide chain <-> a phosphoprotein + ADP | intracellular | 2.7.1.13, 2.7.11.1, 2.7.11.10, 2.7.11.11, 2.7.11.12, 2.7.11.13, 2.7.11.17, 2.7.11.21, 2.7.11.22, 2.7.11.24, 2.7.11.25, 2.7.11.30, 2.7.11.8, 2.7.11.9, 2.7.12.1, 2.7.12.2 | MetaCyc_GJJF_4026_MONOMER | -
MNXR24381_i | a (1'-hydroxy-3',5'-dioxo-2'-(3''-oxobutanoyl)cyclohexyl)-3,5-dioxohexanethioate-[PKS-acp] + NADPH <-> a (1',5'-dihydroxy-3'-oxo-2'-(3''-oxobutanoyl)cyclohexyl)-3,5-dioxohexanethioate-[PKS-acp] + NADP(+) | intracellular | 1.3.1.- | MetaCyc_GJJF_3140_MONOMER | -
MNXR5632_i | H(+) + oxalatosuccinate(3-) + NADPH <-> D-threo-isocitrate(3-) + NADP(+) | intracellular | 1.1.1.-, 1.1.1.42 | - | -
MNXR444_i | H2O + cis-aconitate(3-) <-> D-threo-isocitrate(3-) | intracellular | 4.2.1.3 | MetaCyc_GJJF_125_MONOMER or MetaCyc_GJJF_1860_MONOMER | -
RXN-14047 | citrate <-> D-threo-isocitrate(3-) | intracellular | - | MetaCyc_GJJF_125_MONOMER or MetaCyc_GJJF_1860_MONOMER | -
MNXR60400_i: NADPH:quinone oxidoreductase | H(+) + a quinone + NADPH <-> a quinol + NADP(+) | intracellular | 1.6.5.10, 1.6.5.2 | MetaCyc_GJJF_3119_MONOMER | -
MNXR37177_i | a quinone + (S)-malate <-> a quinol + oxaloacetate | intracellular | 1.1.5.4 | MetaCyc_GJJF_1641_MONOMER or MetaCyc_GJJF_2264_MONOMER | -
MNXR1609_i: 2-dehydro-D-gluconate:NADP+ 2-oxidoreductase | H(+) + NADPH + 2,5-didehydro-D-gluconate <-> NADP(+) + 2-dehydro-D-gluconate | intracellular | 1.1.1.274 | MetaCyc_GJJF_220_MONOMER or MetaCyc_GJJF_3150_MONOMER | -
MNXR27149_i | H(+) + 3-keto-beta-D-galactose + NADPH <-> beta-D-galactose + NADP(+) | intracellular | 1.1.1.- | - | -
MNXR22116_i | H2O + XXLG xyloglucan oligosaccharide <-> beta-D-galactose + XXXG xyloglucan oligosaccharide | intracellular | 3.2.1.23 | MetaCyc_GJJF_298_MONOMER | -
MNXR61892_i | H2O + alpha-lactose <-> beta-D-glucose + beta-D-galactose | intracellular | 3.2.1.108, 3.2.1.23 | MetaCyc_GJJF_298_MONOMER | -
MNXR49061_i | beta-D-glucose + a non glucosylated glucose acceptor <-> beta-D-glucoside + H2O | intracellular | 3.2.1.21 | MetaCyc_GJJF_2185_MONOMER | -
MNXR59713_i: 3-Ketolactose galactohydrolase | H2O + 3'-ketolactose <-> beta-D-glucose + 3-keto-beta-D-galactose | intracellular | 3.2.1.23 | MetaCyc_GJJF_298_MONOMER | -
MNXR61839_i | H2O + 6-phosphonato-beta-D-glucosyl-(1->4)-D-glucose(2-) <-> beta-D-glucose + beta-D-glucose 6-phosphate(2-) | intracellular | 3.2.1.86 | MetaCyc_GJJF_3049_MONOMER or MetaCyc_GJJF_1591_MONOMER | -
MNXR24841_i | H2O + alpha,alpha-trehalose 6-phosphate(2-) <-> beta-D-glucose + beta-D-glucose 6-phosphate(2-) | intracellular | 3.2.1.93 | MetaCyc_GJJF_4415_MONOMER | -
MNXR19759_i | beta-D-fructofuranose + beta-D-glucose 6-phosphate(2-) <-> sucrose 6(F)-phosphate(2-) + H2O | intracellular | 3.2.1.26 | MetaCyc_GJJF_2450_MONOMER | -
MNXR63976_i | H2O + methyl β-D-glucoside 6-phosphate <-> methanol + beta-D-glucose 6-phosphate(2-) | intracellular | 3.2.1.86 | MetaCyc_GJJF_3049_MONOMER or MetaCyc_GJJF_1591_MONOMER | -
MNXR4427_i: methanol:hydrogen-peroxide oxidoreductase | 2 H2O + formaldehyde <-> methanol + hydrogen peroxide | intracellular | 1.11.1.21, 1.11.1.6, 1.11.1.7 | SSON_1426 or SSON_4116 | -
MNXR24752_i | H(+) + methanol + salicylate <-> methyl salicylate + H2O | intracellular | 3.1.1.1 | MetaCyc_GJJF_333_MONOMER or MetaCyc_GJJF_3539_MONOMER | -
MNXR62209_i | H2O + methyl (-)-jasmonate <-> H(+) + methanol + jasmonate | intracellular | 3.1.1.1 | MetaCyc_GJJF_333_MONOMER or MetaCyc_GJJF_3539_MONOMER | -
MNXR21002_i | H(+) + methanol + indole-3-acetate <-> methyl indole-3-acetate + H2O | intracellular | 3.1.1.1 | MetaCyc_GJJF_333_MONOMER or MetaCyc_GJJF_3539_MONOMER | -
MNXR37225_i | H2O + a pectin <-> methanol + a pectate | intracellular | 3.1.1.11 | MetaCyc_GJJF_742_MONOMER | -
MNXR22497_i | methanol + a homogalacturonan <-> methylesterified 1,4-α-D-galacturonosyl + H2O | intracellular | 3.1.1.11 | MetaCyc_GJJF_742_MONOMER | -
MNXR22118_i | 2 H2O + XLLG xyloglucan oligosaccharide <-> 2 beta-D-galactose + XXXG xyloglucan oligosaccharide | intracellular | 3.2.1.23 | MetaCyc_GJJF_298_MONOMER | -
MNXR22117_i | H2O + XLXG xyloglucan oligosaccharide <-> beta-D-galactose + XXXG xyloglucan oligosaccharide | intracellular | 3.2.1.23 | MetaCyc_GJJF_298_MONOMER | -
MNXR61357_i: 3-succinoylsemialdehyde-pyridine dehydrogenase | 2 H(+) + NADPH + 4-oxo-4-(pyridin-3-yl)butanoate <-> 4-oxo-4-(pyridin-3-yl)butanal + H2O + NADP(+) | intracellular | 1.2.1.83 | - | -
MNXR61355_i: pesudooxynicotine oxidase | H2O + dioxygen + pseudooxynicotine <-> 4-oxo-4-(pyridin-3-yl)butanal + hydrogen peroxide + methylammonium | intracellular | 1.4.3.24 | - | -
MNXR7442_i: protein-dithiol:NADP+ oxidoreductase | H(+) + [protein]-disulfide + NADPH <-> [protein]-dithiol + NADP(+) | intracellular | 1.8.1.8 | MetaCyc_GJJF_4314_MONOMER | -
MNXR62989_i | H(+) + NADPH + 3-oxo-docosapentaenoyl-CoA <-> NADP(+) + 3-hydroxy-docosapentaenoyl-CoA | intracellular | 1.1.1.100 | MetaCyc_GJJF_1110_MONOMER | -
MNXR23861_i | H(+) + NADPH + an acetoacetyl-[acp] <-> NADP(+) + a (R)-3-hydroxybutanoyl-[acp] | intracellular | 1.1.1.100 | MetaCyc_GJJF_1110_MONOMER | -
MNXR20006_i | H2O + a crotonyl-[acp] <-> a (R)-3-hydroxybutanoyl-[acp] | intracellular | 4.2.1.59 | - | -
MNXR62733_i | H(+) + NADPH + 3-oxo-eicosatrienoyl-CoA <-> NADP(+) + 3-hydroxy-eicosatrienoyl-CoA | intracellular | 1.1.1.100 | MetaCyc_GJJF_1110_MONOMER | -
MNXR20969_i | H(+) + a 3-oxo-cis-Δ9-hexadecenoyl-[acp] + NADPH <-> a 3R-hydroxy cis Δ9-hexadecenoyl-[acp] + NADP(+) | intracellular | 1.1.1.100 | MetaCyc_GJJF_1110_MONOMER | -
MNXR20970_i | a 3R-hydroxy cis Δ9-hexadecenoyl-[acp] <-> a trans-Δ3-cis-Δ9-hexadecenoyl-[acp] + H2O | intracellular | 4.2.1.59 | - | -
MNXR62742_i | H(+) + NADPH + a 3-oxo-docosapentaenoyl [acp] <-> NADP(+) + 3R-hydroxy-docosapentaenoyl [acp] | intracellular | 1.1.1.100 | MetaCyc_GJJF_1110_MONOMER | -
MNXR64056_i | H(+) + a cis,cis-delta7,25-3-oxo-C44:2-[acp] + NADPH <-> a cis,cis-delta7,25-3-hydroxyC44:2-[acp] + NADP(+) | intracellular | 1.1.1.100 | MetaCyc_GJJF_1110_MONOMER | -
MNXR64017_i | H(+) + a cis,cis-delta15,33-3-oxo-C52:2-[acp] + NADPH <-> a cis,cis-delta15,33-3-hydroxy C52:2-[acp] + NADP(+) | intracellular | 1.1.1.100 | MetaCyc_GJJF_1110_MONOMER | -
MNXR64024_i | H(+) + a cis,cis-delta5,23-3-oxo-C42:2-[acp] + NADPH <-> a cis,cis-delta5,23-3-hydroxyC42:2-[acp] + NADP(+) | intracellular | 1.1.1.100 | MetaCyc_GJJF_1110_MONOMER | -
MNXR63775_i | H2O + a stearoyl-[acp] <-> H(+) + stearate + holo-[acyl-carrier protein] | intracellular | 3.1.2.14 | - | -
MNXR22144_i | H2O + 1-palmitoyl-2-linoleoyl-phosphatidylcholine <-> H(+) + palmitate + 2-18:2(9Z,12Z)-lysophosphatidylcholine | intracellular | 3.1.1.32 | - | -
MNXR24226_i | H(+) + NH4(+) <-> NH4(+) | intracellular | - | - | -
MNXR37222_i | 4 H(+) + H2O + 4 porphobilinogen(1-) <-> 4 H(+) + 4 NH4(+) + hydroxymethylbilane | intracellular | 2.5.1.61 | MetaCyc_GJJF_3972_MONOMER | -
MNXR32575_i | H2O + uroporphyrinogen III(8-) <-> hydroxymethylbilane | intracellular | 4.2.1.75 | MetaCyc_GJJF_3971_MONOMER | -
MNXR1428_i: 2,3-diaminopropanoate ammonia-lyase (adding water; pyruvate-forming) | H(+) + 3-amino-L-alanine + H2O <-> 2 NH4(+) + pyruvate | intracellular | 4.3.1.15 | MetaCyc_GJJF_3017_MONOMER | -
MNXR24220_i | 7 H(+) + nitrite + 6 a reduced cytochrome c552 <-> 6 an oxidized cytochrome c552 + NH4(+) + 2 H2O | intracellular | 1.7.2.2 | MetaCyc_GJJF_4248_MONOMER or MetaCyc_GJJF_4251_MONOMER or MetaCyc_GJJF_4252_MONOMER or MetaCyc_GJJF_4246_MONOMER | -
MNXR60369_i: D-amino-acid:(acceptor) oxidoreductase (deaminating) | H2O + a D-amino acid + an oxidized electron acceptor <-> H(+) + NH4(+) + AH2 + a 2-oxocarboxylate | intracellular | 1.4.99.1 | MetaCyc_GJJF_1178_MONOMER | -
MNXR3449_i: 3-mercaptopyruvate:cyanide sulfurtransferase | H(+) + pyruvate + isothiocyanic acid <-> H(+) + 3-mercaptopyruvate + hydrogen cyanide | intracellular | 2.8.1.2 | MetaCyc_GJJF_2598_MONOMER | -
MNXR61613_i | pyruvate + 3'-phospho-L-histidine <-> a [protein]-L-histidine + phosphoenolpyruvate | intracellular | 2.7.3.9 | MetaCyc_GJJF_2500_MONOMER | -
MNXR19579_i | H(+) + a protein N-phospho-L-histidine + ADP <-> ATP + a [protein]-L-histidine | intracellular | 2.7.13.3 | MetaCyc_GJJF_376_MONOMER or MetaCyc_GJJF_998_MONOMER or MetaCyc_GJJF_1225_MONOMER or MetaCyc_GJJF_2274_MONOMER or MetaCyc_GJJF_2938_MONOMER or MetaCyc_GJJF_3617_MONOMER or MetaCyc_GJJF_4036_MONOMER or MetaCyc_GJJF_4297_MONOMER | -
MNXR22557_i | pyruvate + hydroxylamine <-> H2O + pyruvate oxime | intracellular | - | - | -
MNXR61854_i | pyruvate + N-acetyl-alpha-D-mannosamine <-> N-acetylneuraminate | intracellular | 4.1.3.3 | MetaCyc_GJJF_3361_MONOMER | -
MNXR22800_i | 2 a biotinylated [BCCP monomer] <-> a biotinylated [BCCP dimer] | intracellular | - | - | -
MNXR62064_i | an MDO-6-(glycerophospho)-D-glucose + 1,2-diacyl-sn-glycerol <-> an MDO-O-glucose + sn-glycerol 3-phosphate(2-) | intracellular | 2.7.8.20 | MetaCyc_GJJF_4500_MONOMER | -
MNXR63856_i | sn-glycerol 1-phosphate(2-) + a diacylglycerol prolipoprotein <-> a prolipoprotein + sn-glycerol 3-phosphate(2-) | intracellular | - | MetaCyc_GJJF_2980_MONOMER | -
MNXR61799_i | a prolipoprotein + H2O <-> a cleaved lipoprotein signal peptide + lipoprotein | intracellular | 3.4.23.36 | MetaCyc_GJJF_32_MONOMER | -
RXN-13805 | hexadecanedioyl-CoA: C37H60N7O19P3S + sn-glycerol 3-phosphate(2-) <-> CoA + 1-C16:0-DCA-2-LPA: C19H35O9P | intracellular | - | MetaCyc_GJJF_1107_MONOMER or MetaCyc_GJJF_3191_MONOMER or MetaCyc_GJJF_4216_MONOMER | -
MNXR7342_i: Formyl-L-methionyl peptide amidohydrolase | H2O + formyl-L-methionyl peptide <-> H(+) + formate + methionyl peptide | intracellular | 3.5.1.88 | MetaCyc_GJJF_3422_MONOMER | -
MNXR2552_i: glycinamide ribonucleotide transformylase | H(+) + N(2)-formyl-N(1)-(5-phospho-D-ribosyl)glycinamide(2-) + ADP + phosphate <-> ATP + formate + N(1)-(5-phospho-D-ribosyl)glycinamide(1-) | intracellular | 2.1.2.- | MetaCyc_GJJF_1295_MONOMER | -
MNXR61965_i | keto-D-fructuronate <-> D-glucuronate | intracellular | 5.3.1.12 | MetaCyc_GJJF_3240_MONOMER | -
MNXR61487_i | a DNA containing 6-O-methylguanine + peptidyl-cysteine <-> DNA (without 6-O-methylguanine) + a protein-S-methyl-L-cysteine | intracellular | 2.1.1.63 | MetaCyc_GJJF_1794_MONOMER or MetaCyc_GJJF_2267_MONOMER | -
MNXR21031_i | (5-hydroxyindol-3-yl)acetaldehyde + L-cysteine zwitterion <-> 5-hydroxyindole thiazolidine carboxylate + H2O | intracellular | - | - | -
MNXR23192_i | H(+) + HSO(3)(-) <-> HSO(3)(-) | intracellular | - | - | -
MNXR24150_i | H2O + 3-sulfino-L-alanine <-> L-alanine zwitterion + HSO(3)(-) | intracellular | 4.4.1.- | MetaCyc_GJJF_2962_MONOMER | -
MNXR21811_i | 3 H2O + [DsrC] persulfide <-> HSO(3)(-) + a DsrC protein with an intramolecular disulfide bond | intracellular | 1.8.99.1 | MetaCyc_GJJF_2911_MONOMER or MetaCyc_GJJF_2912_MONOMER | -
MNXR21792_i | a DsrC protein with an intramolecular disulfide bond <-> a DsrC sulfur carrier protein | intracellular | - | - | -
MNXR21790_i | 3 H2O + [DsrC] persulfide <-> HSO(3)(-) + a DsrC sulfur carrier protein | intracellular | 1.8.99.1 | MetaCyc_GJJF_2911_MONOMER or MetaCyc_GJJF_2912_MONOMER | -
MNXR3652_i | H2O + N(alpha)-methyl-L-tryptophan zwitterion + dioxygen <-> hydrogen peroxide + formaldehyde + L-tryptophan zwitterion | intracellular | 1.5.3.2 | MetaCyc_GJJF_1076_MONOMER | -
MNXR18591_i: R09093 | (6R)-5,10-methylenetetrahydrofolate + H2O <-> formaldehyde + (6S)-5,6,7,8-tetrahydrofolate | intracellular | - | - | -
MNXR62049_i | nitrite + ferricytochrome <-> nitrate + ferrocytochrome | intracellular | 1.9.6.1 | MetaCyc_GJJF_1946_MONOMER or MetaCyc_GJJF_1947_MONOMER or MetaCyc_GJJF_1948_MONOMER or MetaCyc_GJJF_2260_MONOMER | -
MNXR22505_i | L-canavanine + fumarate(2-) <-> canavaninosuccinate | intracellular | 4.3.2.1 | MetaCyc_GJJF_4128_MONOMER | -
MNXR20332_i | a cis-3-enoyl-CoA <-> a trans-2-enoyl-CoA | intracellular | 5.3.3.8 | MetaCyc_GJJF_2393_MONOMER | -
MNXR24306_i | a polycistronic tRNA precursor <-> a polycistronic tRNA precursor + a tRNA precursor with a 5' extension and a long 3' trailer | intracellular | 3.1.26.12 | MetaCyc_GJJF_1101_MONOMER or MetaCyc_GJJF_1500_MONOMER or MetaCyc_GJJF_3383_MONOMER | -
MNXR37677_i | purine ribonucleoside + arsenate(2-) <-> ribose-1-arsenate + purine nucleobase | intracellular | 2.4.2.1 | MetaCyc_GJJF_4530_MONOMER | -
RXN-14029 | a purine 2'-deoxyribonucleoside: + phosphate <-> purine nucleobase + 2-deoxy-alpha-D-ribose 1-phosphate(2-) | intracellular | - | MetaCyc_GJJF_4530_MONOMER | -
MNXR37237_i | purine ribonucleoside + phosphate <-> alpha-D-ribose 1-phosphate(2-) + purine nucleobase | intracellular | 2.4.2.1 | MetaCyc_GJJF_4530_MONOMER | -
MNXR55873_i | H(+) + ADP + alpha-D-ribose 1,5-bisphosphate <-> alpha-D-ribose 1-phosphate(2-) + ATP | intracellular | - | - | -